Path2Models BMID000000141991: Aminobenzoate degradation
Organism: Bacillus cereus (strain B4264)
15 reactions and 15 genes.
The model assigns no subsystems; reactions are grouped by the KEGG pathway of their KEGG reaction, so a group may be only a fragment of its pathway. Arrows are two-way because the pipeline did not curate directions.

- H2O + crotonoyl-CoA(4-) <-> (S)-3-hydroxybutanoyl-CoA(4-) in the intracellular. (S)-3-Hydroxybutanoyl-CoA hydro-lyase (EC 4.2.1.-, 4.2.1.116, 4.2.1.17, 4.2.1.55), encoded by BCB4264_A4632 or MetaCyc_GI1K_928_MONOMER or MetaCyc_GI1K_2493_MONOMER or MetaCyc_GI1K_4589_MONOMER.
- CoA + 3-hydroxy-5- oxohexanoyl-CoA <-> acetyl-CoA(4-) + (S)-3-hydroxybutanoyl-CoA(4-) in the intracellular. R07833 (EC 2.3.1.-), encoded by BCB4264_A1401.
- acetate + 3-hydroxy-5- oxohexanoyl-CoA <-> acetyl-CoA(4-) + 3-hydroxy-5-oxohexanoate in the intracellular. 3-hydroxy-5-oxohexanoyl-CoA:acetate CoA-transferase (EC 2.8.3.-, 2.8.3.8), encoded by BCB4264_A2276.
- H2O + Dihydrophloroglucinol <-> H(+) + 3-hydroxy-5-oxohexanoate in the intracellular. R07831 (EC 3.7.1.-), no gene assigned.
- H2O + 4-nitrophenyl phosphate <-> H(+) + 4-nitrophenolate + phosphate in the intracellular. 4-Nitrophenyl phosphate phosphohydrolase (EC 3.1.3.1, 3.1.3.2, 3.1.3.41), encoded by BCB4264_A3003 or BCB4264_A4466.
- H2O + an oxidized flavoprotein + paraoxon + sulfur <-> a reduced flavoprotein + parathion + dioxygen in the intracellular. Parathion,reduced-flavoprotein:oxygen oxidoreductase (EC 1.14.14.1), encoded by BCB4264_A3231.
- 3 H(+) + 2-hydroxy-4-nitrophenolate + dioxygen <-> nitrite + H2O + benzene-1,2,4-triol in the intracellular. R05265 (EC 1.14.-.-), encoded by BCB4264_A2651.
- H(+) + dioxygen + nitrobenzene <-> nitrite + catechol in the intracellular. nitrobenzene 1,2-dioxygenase (EC 1.14.-.-), encoded by BCB4264_A2651.
- dioxygen + aniline <-> NH4(+) + catechol in the intracellular. aniline dioxygenase (EC 1.14.-.-), encoded by BCB4264_A2651.
- H2O + benzamide <-> NH4(+) + benzoate in the intracellular. Acylamide aminohydrolase (EC 3.5.1.13, 3.5.1.4, 3.5.5.1), encoded by BCB4264_A1925 or BCB4264_A2061 or BCB4264_A2569.
- boric acid + phenol <-> phenylboronic acid + dioxygen in the intracellular. R07697 (EC 1.14.-.-), encoded by BCB4264_A2651.
- (S)-mandelate <-> (R)-mandelate in the intracellular. mandelate racemase (EC 5.1.2.2), encoded by MetaCyc_GI1K_386_MONOMER or MetaCyc_GI1K_2838_MONOMER.
- H(+) + gallate <-> CO(2) + pyrogallol in the intracellular. Gallate carboxy-lyase (EC 4.1.1.59), no gene assigned.
- pyrogallol + 1,2,3,5-tetrahydroxybenzene <-> phloroglucinol + 1,2,3,5-tetrahydroxybenzene in the intracellular. 1,2,3,5-Tetrahydroxybenzene:1,2,3-trihydroxybenzene hydroxytransferase (EC 1.97.1.2), no gene assigned.
- H(+) + phloroglucinol + NADPH <-> Dihydrophloroglucinol + NADP(+) in the intracellular. dihydrophloroglucinol:NADP+ oxidoreductase (EC 1.3.1.57), no gene assigned.